Lactobacillus crispatus strain UMNLC20 (Tjmoutinho/Lactobacillus): Propanoate metabolism
Organism: Lactobacillus crispatus
6 reactions and 10 genes.
The model file names no subsystems; reactions are grouped by the subsystem or pathway that their identifiers have in BiGG, VMH, KEGG or MetaCyc, so a group may be only a fragment of its pathway.

1. (S)-2-Methyl-3-oxopropanoyl-CoA:pyruvate carboxyltransferase, EC 2.1.3.1
   Pyruvate + D-methylmalonyl-CoA <-> Oxaloacetate + Propionyl-CoA  (cytosol)
   Genes: 47770__SBML_DOTTSBML_DOT__peg_._199

2. Malonyl-CoA:pyruvate carboxytransferase, EC 2.1.3.1
   Pyruvate + Malonyl-CoA <-> Acetyl-CoA + Oxaloacetate  (cytosol)
   Genes: 47770__SBML_DOTTSBML_DOT__peg_._199

3. propanoyl-CoA:phosphate propanoyltransferase, EC 2.3.1.-, 2.3.1.222, 2.3.1.8
   Phosphate + Propionyl-CoA <-> CoA + Propionyl phosphate  (cytosol)
   Genes: 47770__SBML_DOTTSBML_DOT__peg_._794

4. ATP:propanoate phosphotransferase, EC 2.7.2.1, 2.7.2.15
   ATP + Propionate <-> ADP + Propionyl phosphate  (cytosol)
   Genes: 47770__SBML_DOTTSBML_DOT__peg_._1563 or 47770__SBML_DOTTSBML_DOT__peg_._1957 or 47770__SBML_DOTTSBML_DOT__peg_._827

5. 3-oxopropanoate:NADP+ oxidoreductase (CoA-malonylating), EC 1.2.1.-, 1.2.1.18, 1.2.1.75
   NADP + CoA + 3-Oxopropanoate <-> NADPH + H+ + Malonyl-CoA  (cytosol)
   Genes: 47770__SBML_DOTTSBML_DOT__peg_._355

6. 2-Hydroxybutyrate:NAD+ oxidoreductase, EC 1.1.1.27
   NAD + 2-Hydroxybutyrate <-> NADH + H+ + 2-Oxobutyrate  (cytosol)
   Genes: 47770__SBML_DOTTSBML_DOT__peg_._1726 or 47770__SBML_DOTTSBML_DOT__peg_._1857 or 47770__SBML_DOTTSBML_DOT__peg_._306 or 47770__SBML_DOTTSBML_DOT__peg_._626

Genes: 47770__SBML_DOTTSBML_DOT__peg_._199, 47770__SBML_DOTTSBML_DOT__peg_._355, 47770__SBML_DOTTSBML_DOT__peg_._794, 47770__SBML_DOTTSBML_DOT__peg_._1563, 47770__SBML_DOTTSBML_DOT__peg_._1957, 47770__SBML_DOTTSBML_DOT__peg_._827, 47770__SBML_DOTTSBML_DOT__peg_._1726, 47770__SBML_DOTTSBML_DOT__peg_._1857, 47770__SBML_DOTTSBML_DOT__peg_._306, 47770__SBML_DOTTSBML_DOT__peg_._626